One subsystem of RehMBEL1391 (m-jahn/genome-scale-models), a genome-scale metabolic model of Cupriavidus necator H16: 25 reactions and 25 genes.

1. 3-deoxy-7-phosphoheptulonate synthase, EC 2.5.1.54
   H2O + Phosphoenolpyruvate + D-Erythrose 4-phosphate -> Phosphate + H+ + 2-Dehydro-3-deoxy-D-arabino-heptonate 7-phosphate  (cytosol)
   Genes: H16_A1122 or H16_B1076

2. 3-dehydroquinate synthase, EC 4.2.3.4
   2-Dehydro-3-deoxy-D-arabino-heptonate 7-phosphate -> Phosphate + 3-Dehydroquinate  (cytosol)
   Genes: H16_A3434

3. 3-dehydroquinate dehydratase, EC 4.2.1.10
   3-Dehydroquinate -> 3-Dehydroshikimate + H2O  (cytosol)
   Genes: H16_A3170 or H16_B0465

4. shikimate dehydrogenase, EC 1.1.1.25
   3-Dehydroshikimate + Nicotinamide adenine dinucleotide phosphate -reduced + H+ <-> Shikimate + NADP+  (cytosol)
   Genes: H16_A3161

5. shikimate kinase, EC 2.7.1.71
   ATP + Shikimate -> H+ + ADP + Shikimate 5-phosphate  (cytosol)
   Genes: H16_A3435

6. 3-phosphoshikimate 1-carboxyvinyltransferase, EC 2.5.1.19
   Shikimate 5-phosphate + Phosphoenolpyruvate <-> 5-O-(1-Carboxyvinyl)-3-phosphoshikimate + Phosphate + H+  (cytosol)
   Genes: H16_A0795

7. chorismate synthase, EC 4.2.3.5
   5-O-(1-Carboxyvinyl)-3-phosphoshikimate -> chorismate + Phosphate  (cytosol)
   Genes: H16_A1317

8. chorismate mutase, EC 5.4.99.5
   chorismate -> Prephenate  (cytosol)
   Genes: H16_A0792

9. aromatic-amino-acid transaminase, EC 2.6.1.57
   L-Aspartate + Prephenate -> L-Arogenate + Oxaloacetate  (cytosol)
   Genes: H16_B1081 or H16_A1151

10. prephenate dehydratase, EC 4.2.1.51
   Prephenate + H+ -> CO2 + H2O + Phenylpyruvate  (cytosol)
   Genes: H16_A0792

11. phenylalanine transaminase, EC 2.6.1.57
   2-Oxoglutarate + L-Phenylalanine <-> L-Glutamate + Phenylpyruvate  (cytosol)
   Genes: H16_B1081 or H16_A1151

12. tyrosine transaminase, EC 2.6.1.57
   2-Oxoglutarate + L-Tyrosine <-> 3-(4-Hydroxyphenyl)pyruvate + L-Glutamate  (cytosol)
   Genes: H16_B1081 or H16_A1151

13. tyrosine transaminase, EC 2.6.1.9
   2-Oxoglutarate + L-Tyrosine <-> L-Glutamate + 3-(4-Hydroxyphenyl)pyruvate  (cytosol)
   Genes: H16_A3415 or H16_A0793

14. phenylalanine transaminase, EC 2.6.1.58
   2-Oxoglutarate + L-Phenylalanine <-> ph + L-Glutamate  (cytosol)

15. prephenate dehydrogenase, EC 1.3.1.12
   Prephenate + NAD+ -> CO2 + 3-(4-Hydroxyphenyl)pyruvate + Nicotinamide adenine dinucleotide -reduced  (cytosol)
   Genes: H16_A0794

16. anthranilate synthase, EC 4.1.3.27
   L-Glutamine + chorismate -> Pyruvate + H+ + L-Glutamate + Anthranilate  (cytosol)
   Genes: H16_A3319 and H16_A3320

17. anthranilate phosphoribosyltransferase, EC 2.4.2.18
   Anthranilate + 5-Phospho-alpha-D-ribose -> H+ + N-(5-Phospho-D-ribosyl)anthranilate + Diphosphate  (cytosol)
   Genes: H16_A0356 or H16_A3321

18. phosphoribosylanthr anilate isomerase, EC 5.3.1.24
   N-(5-Phospho-D-ribosyl)anthranilate -> 1-(2-Carboxyphenylamino)-1'-deoxy-Dribulose 5'-phosphate  (cytosol)
   Genes: H16_A2615

19. indole-3-glycerolphosphate synthase, EC 4.1.1.48
   H+ + 1-(2-Carboxyphenylamino)-1'-deoxy-Dribulose 5'-phosphate -> H2O + CO2 + C1-(3-Indolyl)-glycerol 3-phosphate  (cytosol)
   Genes: H16_A3322

20. tryptophan synthase, EC 4.2.1.20
   C1-(3-Indolyl)-glycerol 3-phosphate -> D-Glyceraldehyde 3-phosphate + Indole 2,3-Benzopyrrole  (cytosol)
   Genes: H16_A2612 and H16_A2614

21. tryptophan synthase, EC 4.2.1.20
   Indole 2,3-Benzopyrrole + L-Serine -> L-Tryptophan + H2O  (cytosol)
   Genes: H16_A2612 and H16_A2614

22. tryptophan synthase, EC 4.2.1.20
   C1-(3-Indolyl)-glycerol 3-phosphate + L-Serine -> D-Glyceraldehyde 3-phosphate + H2O + L-Tryptophan  (cytosol)
   Genes: H16_A2612 and H16_A2614

23. quinate dehydrogenase (pyrroloquinoline-quinone), EC 1.1.99.25
   PQQ + Shikimate <-> 3-Dehydroshikimate + PQQH2  (cytosol)
   Genes: H16_B1047

24. quinate dehydrogenase (pyrroloquinoline-quinone), EC 1.1.99.25
   PQQH2 + H2O + 3-Dehydroshikimate <-> PQQ + Quinate  (cytosol)
   Genes: H16_B1047

25. phenylalanine-4-hydroxylase, EC 1.14.16.1
   L-Phenylalanine + Tetrahydrobiopterin + Oxygen -> Dihydrobiopterin + L-Tyrosine + H2O  (cytosol)
   Genes: H16_A3678

Genes: H16_B1081, H16_A1151, H16_A3415, H16_A0793, H16_A3434, H16_A1317, H16_A0792, H16_A3170, H16_B0465, H16_A3322, H16_A3161, H16_A1122, H16_B1076, H16_A3435, H16_A2612, H16_A2614, H16_A3678, H16_A3319, H16_A3320, H16_A0356, H16_A3321, H16_A0795, H16_A0794, H16_A2615, H16_B1047

Subsystem: Phenylalanine, Tyrosine and Tryptophan biosynthesis